lista-GEM (LabFisUFV/lista-GEM): Riboflavin metabolism
Organism: an organism or community that the file does not name
12 reactions and 9 genes.
The model file names no subsystems; reactions are grouped by the subsystem or pathway that their identifiers have in BiGG, VMH, KEGG or MetaCyc, so a group may be only a fragment of its pathway.

- D-ribulose 5-phosphate => 2-hydroxy-3-oxobutyl phosphate + formate + H+ in the cytoplasm. 3,4-dihydroxy-2-butanone-4-phosphate synthase (EC 4.1.99.12), encoded by ODQ69054.1. Included by getModelFromHomology
- 2-hydroxy-3-oxobutyl phosphate + 5-amino-6-(D-ribitylamino)uracil => 6,7-dimethyl-8-(1-D-ribityl)lumazine + 2 H2O + phosphate in the cytoplasm. riboflavin synthase (EC 2.5.1.78), encoded by ODQ73241.1. Included by getModelFromHomology
- 2 6,7-dimethyl-8-(1-D-ribityl)lumazine => 5-amino-6-(D-ribitylamino)uracil + riboflavin in the cytoplasm. riboflavin synthase (EC 2.5.1.9), encoded by ODQ70800.1. Included by getModelFromHomology
- ATP + riboflavin => ADP + FMN + H+ in the cytoplasm. riboflavin kinase (EC 2.7.1.26), encoded by ODQ71124.1. Included by getModelFromHomology
- ATP + FMN + H+ => diphosphate + FAD in the cytoplasm. FMN adenylyltransferase (EC 2.7.7.2), encoded by ODQ75166.1. Included by getModelFromHomology
- GTP + 3 H2O => 2,5-diamino-4-hydroxy-6-(5-phosphoribosylamino)pyrimidine + diphosphate + formate + 2 H+ in the cytoplasm. GTP cyclohydrolase II (EC 3.5.4.25), encoded by ODQ73670.1. Included by getModelFromHomology
- 2,5-diamino-4-hydroxy-6-(5-phosphoribosylamino)pyrimidine + H+ + NADPH => 2,5-diamino-6-(5-phosphono)ribitylamino-4(3H)-pyrimidinone + NADP(+) in the cytoplasm. 2,5-diamino-6-ribosylamino-4(3H)-pyrimidinone 5'-phosphate reductase (NADPH) (EC 1.1.1.302), encoded by ODQ70585.1. Identified from homology to Yarrowia lipolytica
- 2,5-diamino-6-(5-phosphono)ribitylamino-4(3H)-pyrimidinone + H+ + H2O => 5-amino-6-(5-phosphoribitylamino)uracil + ammonium in the cytoplasm. 2,5-diamino-6-ribitylamino-4(3H)-pyrimidinone 5'-phosphate deaminase (EC 3.5.4.26, 5.4.99.28), encoded by ODQ72179.1. Included by getModelFromHomology
- ATP + riboflavin => ADP + FMN + H+ in the mitochondrion. riboflavin kinase (EC 2.7.1.26), encoded by ODQ71124.1. Included by getModelFromHomology
- H2O + FMN => phosphate + riboflavin in the extracellular. acid phosphatase (secreted) (EC 3.1.3.2), encoded by ODQ75372.1. Identified from homology to Yarrowia lipolytica
- 2 H2O + TDP => H+ + 2 phosphate + thiamine in the extracellular. thiamin diphosphatase (EC 3.1.3.2), encoded by ODQ75372.1. Identified from homology to Yarrowia lipolytica
- H2O + TMP => phosphate + thiamine in the extracellular. thiamin phosphatase (EC 3.1.3.2), encoded by ODQ75372.1. Identified from homology to Yarrowia lipolytica